A KEGG organism pathway
Organism: Staphylococcus aureus subsp. aureus ED98 (Prokaryotes > Bacteria > Bacilli > Staphylococcus)
Genes are placed on KEGG's reference pathway by orthology. The organism may not use every step.

[Reaction sequence 1 (genes listed for only part of it)]
Step 1: L-Aspartate => 4-Phospho-L-aspartate. ATP + L-Aspartate <=> ADP + 4-Phospho-L-aspartate (R00480, EC 2.7.2.4). Catalysed by aspartate kinase: SAAV_1306, lysC (SAAV_1376).
Step 2: 4-Phospho-L-aspartate => L-Aspartate 4-semialdehyde. L-Aspartate 4-semialdehyde + Orthophosphate + NADP+ <=> 4-Phospho-L-aspartate + NADPH + H+ (R02291, EC 1.2.1.11). Catalysed by aspartate-semialdehyde dehydrogenase: asd (SAAV_1377).
Step 3: L-Aspartate 4-semialdehyde <=> L-Homoserine. L-Homoserine + NAD+ <=> L-Aspartate 4-semialdehyde + NADH + H+ (R01773, EC 1.1.1.3). Catalysed by homoserine dehydrogenase: SAAV_1308. Alternatively: L-Homoserine + NADP+ <=> L-Aspartate 4-semialdehyde + NADPH + H+ (R01775, EC 1.1.1.3). Catalysed by homoserine dehydrogenase: SAAV_1308.
Step 4: L-Homoserine <=> O-Succinyl-L-homoserine. Succinyl-CoA + L-Homoserine <=> CoA + O-Succinyl-L-homoserine (R01777, EC 2.3.1.46). Catalysed by homoserine O-acetyltransferase/O-succinyltransferase: SAAV_0014.
Step 5: O-Succinyl-L-homoserine => L-Cystathionine. O-Succinyl-L-homoserine + L-Cysteine <=> L-Cystathionine + Succinate (R03260, EC 2.5.1.48). Catalysed by cystathionine gamma-synthase: SAAV_0327.
Step 6: From the product of step 3: L-Homoserine => O-Phospho-L-homoserine. ATP + L-Homoserine <=> ADP + O-Phospho-L-homoserine (R01771, EC 2.7.1.39). Catalysed by homoserine kinase: thrB (SAAV_1310).
Step 7: O-Phospho-L-homoserine => L-Cystathionine. Reaction R13363. No gene is listed for this step.
Step 8: L-Cystathionine => L-Homocysteine. L-Cystathionine + H2O <=> L-Homocysteine + Ammonia + Pyruvate (R01286, EC 4.4.1.13). Catalysed by cysteine-S-conjugate beta-lyase: SAAV_0326.
Step 9: L-Homocysteine => L-Methionine. 5-Methyltetrahydrofolate + L-Homocysteine <=> Tetrahydrofolate + L-Methionine (R00946, EC 2.1.1.13). Catalysed by methionine synthase / methylenetetrahydrofolate reductase (NADH): SAAV_0325. Alternatively: 5-Methyltetrahydropteroyltri-L-glutamate + L-Homocysteine <=> Tetrahydropteroyltri-L-glutamate + L-Methionine (R04405, EC 2.1.1.14). Catalysed by 5-methyltetrahydropteroyltriglutamate--homocysteine methyltransferase: metE (SAAV_0324).

[Reaction sequence 2]
Step 1: L-Serine <=> O-Acetyl-L-serine. L-Serine + Acetyl-CoA <=> O-Acetyl-L-serine + CoA (R00586, EC 2.3.1.30). Catalysed by serine O-acetyltransferase: cysE (SAAV_0490).
Step 2: O-Acetyl-L-serine + Hydrogen sulfide => L-Cysteine. O-Acetyl-L-serine + Hydrogen sulfide <=> L-Cysteine + Acetate (R00897, EC 2.5.1.47). Catalysed by cysteine synthase: cysK (SAAV_0460).

[Reaction sequence 3 (genes listed for only part of it)]
Step 1: L-Methionine => S-Adenosyl-L-methionine. Orthophosphate + Diphosphate + S-Adenosyl-L-methionine <=> ATP + L-Methionine + H2O (R00177, EC 2.5.1.6). Catalysed by S-adenosylmethionine synthetase: metK (SAAV_1799).
Step 2: S-Adenosyl-L-methionine => S-Adenosyl-L-homocysteine. Reaction R10404. No gene is listed for this step.
Step 3: S-Adenosyl-L-homocysteine => S-Ribosyl-L-homocysteine. S-Adenosyl-L-homocysteine + H2O <=> S-Ribosyl-L-homocysteine + Adenine (R00194, EC 3.2.2.9). Catalysed by adenosylhomocysteine nucleosidase: mtn (SAAV_1590).
Step 4: S-Ribosyl-L-homocysteine => L-Homocysteine. S-Ribosyl-L-homocysteine <=> (S)-4,5-Dihydroxypentane-2,3-dione + L-Homocysteine (R01291, EC 4.4.1.21). Catalysed by S-ribosylhomocysteine lyase: luxS (SAAV_2189).
Step 5: L-Homocysteine => L-Cystathionine. O-Acetyl-L-serine + L-Homocysteine <=> L-Cystathionine + Acetate (R10305, EC 2.5.1.134). Catalysed by cystathionine beta-synthase (O-acetyl-L-serine): SAAV_0402.
Step 6: L-Cystathionine <=> L-Cysteine. L-Cystathionine + H2O <=> L-Cysteine + Ammonia + 2-Oxobutanoate (R01001, EC 4.4.1.1). Catalysed by cystathionine gamma-lyase / homocysteine desulfhydrase: SAAV_0403.

[Further reactions]
5'-Methylthioadenosine => 5-Methylthio-D-ribose. 5'-Methylthioadenosine + H2O <=> Adenine + 5-Methylthio-D-ribose (R01401, EC 3.2.2.9). Catalysed by adenosylhomocysteine nucleosidase: mtn.
5'-Methylthioadenosine => S-Methyl-5-thio-D-ribose 1-phosphate. 5'-Methylthioadenosine + Orthophosphate <=> Adenine + S-Methyl-5-thio-D-ribose 1-phosphate (R01402, EC 2.4.2.28). Catalysed by purine-nucleoside/S-methyl-5'-thioadenosine phosphorylase / adenosine deaminase: SAAV_1158.
4-Methylthio-2-oxobutanoic acid <=> L-Methionine. L-Glutamine + 4-Methylthio-2-oxobutanoic acid <=> 2-Oxoglutaramate + L-Methionine (R12507, EC 2.6.1.117). Catalysed by L-glutamine---4-(methylsulfanyl)-2-oxobutanoate aminotransferase: SAAV_2626.
L-Homoserine => O-Acetyl-L-homoserine. Acetyl-CoA + L-Homoserine <=> CoA + O-Acetyl-L-homoserine (R01776, EC 2.3.1.31). Catalysed by homoserine O-acetyltransferase/O-succinyltransferase: SAAV_0014.
O-Acetyl-L-homoserine => L-Homocysteine. O-Acetyl-L-homoserine + Thiosulfate + Thioredoxin + H+ <=> L-Homocysteine + Sulfite + Thioredoxin disulfide + Acetate (R02026). Catalysed by cystathionine gamma-synthase: SAAV_0327.
O-Acetyl-L-homoserine => L-Cystathionine. O-Acetyl-L-homoserine + L-Cysteine <=> L-Cystathionine + Acetate (R03217, EC 2.5.1.48). Catalysed by cystathionine gamma-synthase: SAAV_0327.
O-Succinyl-L-homoserine => 2-Oxobutanoate. O-Succinyl-L-homoserine + H2O <=> 2-Oxobutanoate + Succinate + Ammonia (R00999, EC 2.5.1.48). Catalysed by cystathionine gamma-synthase: SAAV_0327.
2-Oxobutanoate <=> (S)-2-Aminobutanoate. (S)-2-Aminobutanoate + 2-Oxoglutarate <=> 2-Oxobutanoate + L-Glutamate (R10991, EC 2.6.1.42). Catalysed by branched-chain amino acid aminotransferase: ilvE (SAAV_0517).
O-Succinyl-L-homoserine => L-Homocysteine. O-Succinyl-L-homoserine + Hydrogen sulfide <=> L-Homocysteine + Succinate (R01288, EC 2.5.1.48). Catalysed by cystathionine gamma-synthase: SAAV_0327.
L-Cysteine <=> Pyruvate. L-Cysteine + H2O <=> Hydrogen sulfide + Pyruvate + Ammonia (R00782, EC 4.4.1.1, 4.4.1.13). Catalysed by cysteine-S-conjugate beta-lyase: SAAV_0326; cystathionine gamma-lyase / homocysteine desulfhydrase: SAAV_0403.
Mercaptopyruvate => 3-Mercaptolactate. 3-Mercaptolactate + NAD+ <=> Mercaptopyruvate + NADH + H+ (R03104, EC 1.1.1.27). Catalysed by L-lactate dehydrogenase: ldh1 (SAAV_0206), ldh2 (SAAV_2668).
L-Cystine => Thiocysteine. L-Cystine + H2O <=> Pyruvate + Ammonia + Thiocysteine (R02408, EC 4.4.1.1, 4.4.1.13). Catalysed by cysteine-S-conjugate beta-lyase: SAAV_0326; cystathionine gamma-lyase / homocysteine desulfhydrase: SAAV_0403.
L-Serine => Dehydroalanine. L-Serine <=> Dehydroalanine + H2O (R00590, EC 4.3.1.17). Catalysed by L-serine dehydratase: sdaAA (SAAV_2596), sdaAB (SAAV_2597).
3-Phosphonooxypyruvate <=> 3-Phospho-D-glycerate. 3-Phospho-D-glycerate + NAD+ <=> 3-Phosphonooxypyruvate + NADH + H+ (R01513, EC 1.1.1.95). Catalysed by D-3-phosphoglycerate dehydrogenase / 2-oxoglutarate reductase: serA (SAAV_1734).
O-Phospho-L-serine => L-Cysteine. O-Phospho-L-serine + Hydrogen sulfide <=> L-Cysteine + Orthophosphate (R07274, EC 2.5.1.47). Catalysed by cysteine synthase: cysK.
L-Methionine S-oxide => L-Methionine. L-Methionine + Thioredoxin disulfide + H2O <=> L-Methionine S-oxide + Thioredoxin (R02025, EC 1.8.4.14). Catalysed by L-methionine (R)-S-oxide reductase: SAAV_1729.

The pathway described above: Cysteine and methionine metabolism - Staphylococcus aureus subsp. aureus ED98
KEGG pathway sad00270
Class: Metabolism > Amino acid metabolism

[Modules complete in this genome]
Cysteine biosynthesis, serine => cysteine (M00021)
Methionine biosynthesis, aspartate => homoserine => methionine (M00017)
